# 2-Oxocarboxylic acid metabolism - Rickettsia slovaca 13-B
KEGG pathway rsv01210
Organism: Rickettsia slovaca 13-B (Prokaryotes > Bacteria > Alphaproteobacteria > Rickettsia)
The steps and any description are KEGG's general ones. This genome's genes are matched to them by orthology.
Class: Pathway map

2-Oxocarboxylic acids, also called 2-oxo acids and alpha-keto acids, are the most elementary set of metabolites that includes pyruvate (2-oxopropanoate), 2-oxobutanoate, oxaloacetate (2-oxosuccinate) and 2-oxoglutarate. This diagram illustrates the architecture of chain extension and modification reaction modules for 2-oxocarboxylic acids. The chain extension module RM001 is a tricarboxylic pathway where acetyl-CoA derived carbon is used to extend the chain length by one. The chain modification modules RM002 (including RM032) and RM033, together with a reductive amination step (RC00006 or RC00036), generate basic and branched-chain amino acids, respectively. The modification module RM030 is used in the biosynthesis of glucosinolates, a class of plant secondary metabolites, for conversion to oxime followed by addition of thio-glucose moiety. Furthermore, the chain extension from 2-oxoadipate to 2-oxosuberate is followed by coenzyme B biosynthesis in methonogenic archaea.

Citrate cycle, first carbon oxidation, oxaloacetate => 2-oxoglutarate (module M00010, complete in this genome)
1. Oxaloacetate + Acetyl-CoA => Citrate. Citrate + CoA <=> Acetyl-CoA + H2O + Oxaloacetate (R00351, EC 2.3.3.1). Catalysed by citrate synthase: gltA (Rsl_1491).
2. Citrate => Isocitrate. Citrate <=> cis-Aconitate + H2O (R01325, EC 4.2.1.3). Catalysed by aconitate hydratase A / 2-methylisocitrate dehydratase: acnA (Rsl_1406). Then: Isocitrate <=> cis-Aconitate + H2O (R01900, EC 4.2.1.3). Catalysed by aconitate hydratase A / 2-methylisocitrate dehydratase: acnA. Alternatively: Citrate <=> Isocitrate (R01324, EC 4.2.1.3). Catalysed by aconitate hydratase A / 2-methylisocitrate dehydratase: acnA.
3. Isocitrate => 2-Oxoglutarate. Isocitrate + NADP+ <=> Oxalosuccinate + NADPH + H+ (R01899, EC 1.1.1.42). Catalysed by isocitrate dehydrogenase: icd (Rsl_416). Then: Oxalosuccinate <=> 2-Oxoglutarate + CO2 (R00268, EC 1.1.1.42). Catalysed by isocitrate dehydrogenase: icd. Alternatively: Isocitrate + NADP+ <=> 2-Oxoglutarate + CO2 + NADPH + H+ (R00267, EC 1.1.1.42). Catalysed by isocitrate dehydrogenase: icd.

Further reactions
- 3-Methyl-2-oxobutanoic acid <=> L-Valine. L-Valine + 2-Oxoglutarate <=> 3-Methyl-2-oxobutanoic acid + L-Glutamate (R01214, EC 2.6.1.42). Catalysed by branched-chain amino acid aminotransferase: ilvE (Rsl_691).
- (S)-3-Methyl-2-oxopentanoic acid <=> L-Isoleucine. L-Isoleucine + 2-Oxoglutarate <=> (S)-3-Methyl-2-oxopentanoic acid + L-Glutamate (R02199, EC 2.6.1.42). Catalysed by branched-chain amino acid aminotransferase: ilvE.
- N-Acetyl-L-glutamate => N-Acetyl-L-glutamate 5-phosphate. ATP + N-Acetyl-L-glutamate <=> ADP + N-Acetyl-L-glutamate 5-phosphate (R02649, EC 2.7.2.8). Catalysed by acetylglutamate kinase: argB (Rsl_169).
- L-Aspartate => 4-Phospho-L-aspartate. ATP + L-Aspartate <=> ADP + 4-Phospho-L-aspartate (R00480, EC 2.7.2.4). Catalysed by aspartate kinase: lysC (Rsl_1335).
- 4-Phospho-L-aspartate => L-Aspartate 4-semialdehyde. L-Aspartate 4-semialdehyde + Orthophosphate + NADP+ <=> 4-Phospho-L-aspartate + NADPH + H+ (R02291, EC 1.2.1.11). Catalysed by aspartate-semialdehyde dehydrogenase: asd (Rsl_503).
- Links 2-Oxoglutarate + L-Phenylalanine and L-Glutamate + Phenylpyruvate. L-Phenylalanine + 2-Oxoglutarate <=> Phenylpyruvate + L-Glutamate (R00694, EC 2.6.1.1). Catalysed by aspartate aminotransferase: aatA (Rsl_148).
- Links 2-Oxoglutarate + L-Tyrosine and L-Glutamate + 3-(4-Hydroxyphenyl)pyruvate. L-Tyrosine + 2-Oxoglutarate <=> 3-(4-Hydroxyphenyl)pyruvate + L-Glutamate (R00734, EC 2.6.1.1). Catalysed by aspartate aminotransferase: aatA.
- 2-Oxoglutarate => Succinyl-CoA. 2-Oxoglutarate + CoA + NAD+ <=> Succinyl-CoA + CO2 + NADH + H+ (R08549, EC 1.2.1.105). Catalysed by 2-oxoglutarate dehydrogenase E1 component: sucA (Rsl_272); dihydrolipoyl dehydrogenase: lpdA1 (Rsl_1414), lpdA2 (Rsl_888); 2-oxoglutarate dehydrogenase E2 component (dihydrolipoamide succinyltransferase): sucB (Rsl_271).
- 2-Oxoadipate => Glutaryl-CoA. 2-Oxoadipate + CoA + NAD+ <=> Glutaryl-CoA + CO2 + NADH + H+ (R01933, EC 1.2.1.-). Catalysed by dihydrolipoyl dehydrogenase: lpdA1, lpdA2; 2-oxoglutarate dehydrogenase E2 component (dihydrolipoamide succinyltransferase): sucB.
- Pyruvate => Acetyl-CoA. Pyruvate + CoA + NAD+ <=> Acetyl-CoA + CO2 + NADH + H+ (R00209, EC 1.2.1.104). Catalysed by pyruvate dehydrogenase E1 component subunit alpha: pdhA (Rsl_408); pyruvate dehydrogenase E1 component subunit beta: pdhB (Rsl_410); dihydrolipoyl dehydrogenase: lpdA1, lpdA2; pyruvate dehydrogenase E2 component (dihydrolipoyllysine-residue acetyltransferase): pdhC (Rsl_808).
- 3-Methyl-2-oxobutanoic acid => 2-Methylpropanoyl-CoA. 3-Methyl-2-oxobutanoic acid + CoA + NAD+ <=> 2-Methylpropanoyl-CoA + CO2 + NADH + H+ (R01210, EC 1.2.1.25). Catalysed by dihydrolipoyl dehydrogenase: lpdA1, lpdA2.
- 2-Oxobutanoate <=> (S)-2-Aminobutanoate. (S)-2-Aminobutanoate + 2-Oxoglutarate <=> 2-Oxobutanoate + L-Glutamate (R10991, EC 2.6.1.42). Catalysed by branched-chain amino acid aminotransferase: ilvE.
- (S)-3-Methyl-2-oxopentanoic acid => (S)-2-Methylbutanoyl-CoA. (S)-3-Methyl-2-oxopentanoic acid + CoA + NAD+ <=> (S)-2-Methylbutanoyl-CoA + CO2 + NADH + H+ (R03171, EC 1.2.1.25). Catalysed by dihydrolipoyl dehydrogenase: lpdA1, lpdA2.
- Oxaloacetate <=> L-Aspartate. L-Aspartate + 2-Oxoglutarate <=> Oxaloacetate + L-Glutamate (R00355, EC 2.6.1.1). Catalysed by aspartate aminotransferase: aatA.
- 4-Methyl-2-oxopentanoate <=> L-Leucine. L-Leucine + 2-Oxoglutarate <=> 4-Methyl-2-oxopentanoate + L-Glutamate (R01090, EC 2.6.1.42). Catalysed by branched-chain amino acid aminotransferase: ilvE.
- 4-Methyl-2-oxopentanoate => 3-Methylbutanoyl-CoA. 4-Methyl-2-oxopentanoate + CoA + NAD+ <=> 3-Methylbutanoyl-CoA + CO2 + NADH + H+ (R01651, EC 1.2.1.25). Catalysed by dihydrolipoyl dehydrogenase: lpdA1, lpdA2.
- Links 2-Oxo-5-methylthiopentanoic acid and Homomethionine. 2-Oxo-5-methylthiopentanoic acid + L-Amino acid <=> Homomethionine + 2-Oxo acid (R08622, EC 2.6.1.-). Catalysed by branched-chain amino acid aminotransferase: ilvE.
- Links 2-Oxo-6-methylthiohexanoic acid and Dihomomethionine. 2-Oxo-6-methylthiohexanoic acid + L-Amino acid <=> Dihomomethionine + 2-Oxo acid (R08626, EC 2.6.1.-). Catalysed by branched-chain amino acid aminotransferase: ilvE.

Modules complete in this genome
- Citrate cycle, first carbon oxidation, oxaloacetate => 2-oxoglutarate (M00010)
- Citrate cycle, second carbon oxidation, 2-oxoglutarate => oxaloacetate (M00011)
- Pyruvate oxidation, pyruvate => acetyl-CoA (M00307)
